EMBL GEMs Mycobacterium rhodesiae JS60: Nucleotide Metabolism
Organism: Mycobacterium rhodesiae JS60
3 reactions and 3 genes.
The model file names no subsystems; reactions are grouped by the subsystem or pathway that their identifiers have in BiGG, VMH, KEGG or MetaCyc, so a group may be only a fragment of its pathway.

- AMP + Inorganic triphosphate <-> ADP + Diphosphate in the cytosol. Adenylate kinase (Inorganic triphosphate) (EC 2.7.4.3), encoded by WP_005143916.1.
- ATP + Ammonium + UTP -> ADP + CTP + 2 H+ + Phosphate in the cytosol. CTP synthase  NH3 (EC 6.3.4.2), encoded by WP_005148291.1.
- H+ + H2O + 5-Methylcytosine <-> Ammonium + Thymine in the cytosol. 5-Methylcytosine aminohydrolase (EC 3.5.4.1), encoded by WP_005141854.1.